Reactions with no subsystem in an organism or community that the file does not name (part 34 of 107)
Subsystem of modelKMX_COL (edkerk/pcSecYeastSpecies), a genome-scale metabolic model of an organism or community that the file does not name. It holds 17128 reactions and 738 genes.

reaction | equation | compartment | EC | gene rule | PMID
KLMA 70045 OG M1 M8 GNG G4 GLOG Golgi O linked manosylation I sec Kre2p ktr1p ktr3p complex | 3 GDP-alpha-D-mannose[Golgi] + KLMA 70045 OG M1 M8 GNG G4[Golgi] → 3 GDP[Golgi] + KLMA 70045 OG M1 M8 GNG G4 GOG G1[Golgi] | Golgi | - | - | -
KLMA 70045 OG M1 M8 GNG G4 GLOG Golgi O linked manosylation II sec Mnn1p complex | 2 GDP-alpha-D-mannose[Golgi] + KLMA 70045 OG M1 M8 GNG G4 GOG G1[Golgi] → 2 GDP[Golgi] + KLMA 70045 OG M1 M8 GNG G4 GOG G2[Golgi] | Golgi | - | - | -
KLMA_70045_OG_M1_M8_GNG_G4_GOG_G2 Mature | KLMA 70045 OG M1 M8 GNG G4 GOG G2[Golgi] → KLMA 70045 OG M1 M8 GNG G4 GOG G2 mature[Golgi] | Golgi | - | - | -
KLMA_70045_OG_M1_M8_GNG_G4_GOG_G2_mature_GLER3_final demand | KLMA_70045_mature → KLMA_70045_folding | endoplasmic reticulum | - | - | -
KLMA 70050 M9 ERAD2B | KLMA_70050_M9_misf → KLMA_70050_M9_misf_G1 | endoplasmic reticulum | - | - | -
KLMA 70050 M9 GPImisfoldII | KLMA_70050_M9_misf_G3 → KLMA_70050_M9_misf_G4 | endoplasmic reticulum | - | - | -
KLMA_70050_M9_Survaliancecplx formation of misfoled protein_Yos9p_Hrd3p_Hrd1p_Usa1p_Der1p | KLMA_70050_M9_misf_G4 → KLMA_70050_M9_misf_G5 | endoplasmic reticulum | - | - | -
KLMA_70050_degradation_misfolding_c | KLMA 70050 misfolding → KLMA 70050 subunit | cytoplasm | - | - | -
r_KLMA_70050_subunit_degradation | 621 ATP + 621 H2O + KLMA 70050 subunit → 621 H+ + 621 ADP + 621 phosphate + 34 L-glycine + 47 L-serine + 27 L-glutamate + 11 L-glutamine + 13 L-aspartate + 23 L-alanine + 16 L-asparagine + 12 L-arginine + 26 L-threonine + 8 L-cysteine + 10 L-tryptophan + 21 L-methionine + 59 L-leucine + 32 L-valine + 52 L-isoleucine + 22 L-lysine + 14 L-proline + 7 L-histidine + 32 L-phenylalanine + 13 L-tyrosine | cytoplasm | - | - | -
KLMA 70050 M9 cycle accumulation | KLMA_70050_M9_misf → KLMA_70050_M9_misf2 | endoplasmic reticulum | - | - | -
KLMA 70050 M8 GLNG Golgi N linked glycosylation I sec Och1p complex | GDP-alpha-D-mannose[Golgi] + KLMA 70050 M8[Golgi] → GDP[Golgi] + KLMA 70050 M8 GNG G1[Golgi] | Golgi | - | - | -
KLMA 70050 M8 GLNG Golgi N linked glycosylation II sec MPOLI complex | GDP-alpha-D-mannose[Golgi] + KLMA 70050 M8 GNG G1[Golgi] → GDP[Golgi] + KLMA 70050 M8 GNG G2[Golgi] | Golgi | - | - | -
KLMA 70050 M8 GLNG Golgi N linked glycosylation III sec MPoLII complex | 7.8 GDP-alpha-D-mannose[Golgi] + KLMA 70050 M8 GNG G2[Golgi] → 7.8 GDP[Golgi] + KLMA 70050 M8 GNG G3[Golgi] | Golgi | - | - | -
KLMA 70050 M8 GLNG Golgi N linked glycosylation II sec Mnn1p Mnn2p Mnn5p complex | GDP-alpha-D-mannose[Golgi] + KLMA 70050 M8 GNG G3[Golgi] → GDP[Golgi] + KLMA 70050 M8 GNG G4[Golgi] | Golgi | - | - | -
KLMA_70050_M8_GNG_G4 Mature | KLMA 70050 M8 GNG G4[Golgi] → KLMA 70050 M8 GNG G4 mature[Golgi] | Golgi | - | - | -
KLMA_70077 folding into m | KLMA 70077 peptide → KLMA 70077 folding | mitochondrion | - | - | -
KLMA_70077 Misfolding | KLMA 70077 folding → KLMA 70077 misfolding | mitochondrion | - | - | -
KLMA_70077 Misfolding | KLMA 70077 misfolding → KLMA 70077 subunit | mitochondrion | - | - | -
KLMA_70083_ERAD2B | KLMA_70083_misf → KLMA_70083_misf_G1 | endoplasmic reticulum | - | - | -
KLMA_70083_ER no real function3 | KLMA_70083_misf_G1 → KLMA_70083_misf_G2 | endoplasmic reticulum | - | - | -
KLMA_70083_ER no real function4 | KLMA_70083_misf_G2 → KLMA_70083_misf_G3 | endoplasmic reticulum | - | - | -
KLMA 70083 GPImisfoldII | KLMA_70083_misf_G3 → KLMA_70083_misf_G4 | endoplasmic reticulum | - | - | -
KLMA_70083_Survaliancecplx formation of misfoled protein_Yos9p_Hrd3p_Hrd1p_Usa1p_Der1p | KLMA_70083_misf_G4 → KLMA_70083_misf_G5 | endoplasmic reticulum | - | - | -
KLMA 70083 ERAD sec Dsk2p Rad23p Uba1p complex | KLMA 70083 misf G6 → KLMA 70083 misfolding | cytoplasm | - | - | -
KLMA_70083_degradation_misfolding_c | KLMA 70083 misfolding → KLMA 70083 subunit | cytoplasm | - | - | -
r_KLMA_70083_subunit_degradation | 824 ATP + 824 H2O + KLMA 70083 subunit → 824 H+ + 824 ADP + 824 phosphate + 36 L-glycine + 56 L-serine + 29 L-glutamate + 16 L-glutamine + 23 L-aspartate + 45 L-alanine + 29 L-asparagine + 24 L-arginine + 44 L-threonine + 7 L-cysteine + 18 L-tryptophan + 16 L-methionine + 60 L-leucine + 56 L-valine + 40 L-isoleucine + 28 L-lysine + 23 L-proline + 14 L-histidine + 44 L-phenylalanine + 27 L-tyrosine | cytoplasm | - | - | -
KLMA_70083_cycle_accumulation | KLMA_70083_misf → KLMA_70083_misf2 | endoplasmic reticulum | - | - | -
KLMA_70083 Mature | KLMA_70083[Golgi] → KLMA 70083 mature[Golgi] | Golgi | - | - | -
KLMA 70086 M9 ERAD2B | KLMA_70086_M9_misf → KLMA_70086_M9_misf_G1 | endoplasmic reticulum | - | - | -
KLMA 70086 M9 GPImisfoldII | KLMA_70086_M9_misf_G3 → KLMA_70086_M9_misf_G4 | endoplasmic reticulum | - | - | -
KLMA_70086_M9_Survaliancecplx formation of misfoled protein_Yos9p_Hrd3p_Hrd1p_Usa1p_Der1p | KLMA_70086_M9_misf_G4 → KLMA_70086_M9_misf_G5 | endoplasmic reticulum | - | - | -
KLMA_70086_degradation_misfolding_c | KLMA 70086 misfolding → KLMA 70086 subunit | cytoplasm | - | - | -
r_KLMA_70086_subunit_degradation | 724 ATP + 724 H2O + KLMA 70086 subunit → 724 H+ + 724 ADP + 724 phosphate + 40 L-glycine + 28 L-serine + 52 L-glutamate + 16 L-glutamine + 27 L-aspartate + 35 L-alanine + 28 L-asparagine + 26 L-arginine + 36 L-threonine + 9 L-cysteine + 5 L-tryptophan + 13 L-methionine + 57 L-leucine + 44 L-valine + 34 L-isoleucine + 32 L-lysine + 24 L-proline + 20 L-histidine + 18 L-phenylalanine + 14 L-tyrosine | cytoplasm | - | - | -
KLMA 70086 M9 cycle accumulation | KLMA_70086_M9_misf → KLMA_70086_M9_misf2 | endoplasmic reticulum | - | - | -
KLMA 70086 M8 GLNG Golgi N linked glycosylation I sec Och1p complex | 5 GDP-alpha-D-mannose[Golgi] + KLMA 70086 M8[Golgi] → 5 GDP[Golgi] + KLMA 70086 M8 GNG G1[Golgi] | Golgi | - | - | -
KLMA 70086 M8 GLNG Golgi N linked glycosylation II sec MPOLI complex | 5 GDP-alpha-D-mannose[Golgi] + KLMA 70086 M8 GNG G1[Golgi] → 5 GDP[Golgi] + KLMA 70086 M8 GNG G2[Golgi] | Golgi | - | - | -
KLMA 70086 M8 GLNG Golgi N linked glycosylation III sec MPoLII complex | 39 GDP-alpha-D-mannose[Golgi] + KLMA 70086 M8 GNG G2[Golgi] → 39 GDP[Golgi] + KLMA 70086 M8 GNG G3[Golgi] | Golgi | - | - | -
KLMA 70086 M8 GLNG Golgi N linked glycosylation II sec Mnn1p Mnn2p Mnn5p complex | 5 GDP-alpha-D-mannose[Golgi] + KLMA 70086 M8 GNG G3[Golgi] → 5 GDP[Golgi] + KLMA 70086 M8 GNG G4[Golgi] | Golgi | - | - | -
KLMA_70086_M8_GNG_G4 Mature | KLMA 70086 M8 GNG G4[Golgi] → KLMA 70086 M8 GNG G4 mature[Golgi] | Golgi | - | - | -
KLMA 70104 M9 ERAD2B | KLMA_70104_M9_misf → KLMA_70104_M9_misf_G1 | endoplasmic reticulum | - | - | -
KLMA 70104 M9 GPImisfoldII | KLMA_70104_M9_misf_G3 → KLMA_70104_M9_misf_G4 | endoplasmic reticulum | - | - | -
KLMA_70104_M9_Survaliancecplx formation of misfoled protein_Yos9p_Hrd3p_Hrd1p_Usa1p_Der1p | KLMA_70104_M9_misf_G4 → KLMA_70104_M9_misf_G5 | endoplasmic reticulum | - | - | -
KLMA_70104_degradation_misfolding_c | KLMA 70104 misfolding → KLMA 70104 subunit | cytoplasm | - | - | -
r_KLMA_70104_subunit_degradation | 900 ATP + 900 H2O + KLMA 70104 subunit → 900 H+ + 900 ADP + 900 phosphate + 44 L-glycine + 44 L-serine + 23 L-glutamate + 14 L-glutamine + 32 L-aspartate + 49 L-alanine + 28 L-asparagine + 29 L-arginine + 40 L-threonine + 18 L-cysteine + 13 L-tryptophan + 20 L-methionine + 45 L-leucine + 65 L-valine + 50 L-isoleucine + 39 L-lysine + 24 L-proline + 26 L-histidine + 50 L-phenylalanine + 41 L-tyrosine | cytoplasm | - | - | -
KLMA 70104 M9 cycle accumulation | KLMA_70104_M9_misf → KLMA_70104_M9_misf2 | endoplasmic reticulum | - | - | -
KLMA 70104 M8 GLNG Golgi N linked glycosylation I sec Och1p complex | 6 GDP-alpha-D-mannose[Golgi] + KLMA 70104 M8[Golgi] → 6 GDP[Golgi] + KLMA 70104 M8 GNG G1[Golgi] | Golgi | - | - | -
KLMA 70104 M8 GLNG Golgi N linked glycosylation II sec MPOLI complex | 6 GDP-alpha-D-mannose[Golgi] + KLMA 70104 M8 GNG G1[Golgi] → 6 GDP[Golgi] + KLMA 70104 M8 GNG G2[Golgi] | Golgi | - | - | -
KLMA 70104 M8 GLNG Golgi N linked glycosylation III sec MPoLII complex | 46.8 GDP-alpha-D-mannose[Golgi] + KLMA 70104 M8 GNG G2[Golgi] → 46.8 GDP[Golgi] + KLMA 70104 M8 GNG G3[Golgi] | Golgi | - | - | -
KLMA 70104 M8 GLNG Golgi N linked glycosylation II sec Mnn1p Mnn2p Mnn5p complex | 6 GDP-alpha-D-mannose[Golgi] + KLMA 70104 M8 GNG G3[Golgi] → 6 GDP[Golgi] + KLMA 70104 M8 GNG G4[Golgi] | Golgi | - | - | -
KLMA_70104_M8_GNG_G4 Mature | KLMA 70104 M8 GNG G4[Golgi] → KLMA 70104 M8 GNG G4 mature[Golgi] | Golgi | - | - | -
KLMA_70145_ERAD2B | KLMA_70145_misf → KLMA_70145_misf_G1 | endoplasmic reticulum | - | - | -
KLMA_70145_ER no real function3 | KLMA_70145_misf_G1 → KLMA_70145_misf_G2 | endoplasmic reticulum | - | - | -
KLMA_70145_ER no real function4 | KLMA_70145_misf_G2 → KLMA_70145_misf_G3 | endoplasmic reticulum | - | - | -
KLMA 70145 GPImisfoldII | KLMA_70145_misf_G3 → KLMA_70145_misf_G4 | endoplasmic reticulum | - | - | -
KLMA_70145_Survaliancecplx formation of misfoled protein_Yos9p_Hrd3p_Hrd1p_Usa1p_Der1p | KLMA_70145_misf_G4 → KLMA_70145_misf_G5 | endoplasmic reticulum | - | - | -
KLMA 70145 ERAD sec Dsk2p Rad23p Uba1p complex | KLMA 70145 misf G6 → KLMA 70145 misfolding | cytoplasm | - | - | -
KLMA_70145_degradation_misfolding_c | KLMA 70145 misfolding → KLMA 70145 subunit | cytoplasm | - | - | -
r_KLMA_70145_subunit_degradation | 876 ATP + 876 H2O + KLMA 70145 subunit → 876 H+ + 876 ADP + 876 phosphate + 46 L-glycine + 42 L-serine + 35 L-glutamate + 19 L-glutamine + 32 L-aspartate + 57 L-alanine + 27 L-asparagine + 41 L-arginine + 29 L-threonine + 15 L-cysteine + 15 L-tryptophan + 23 L-methionine + 65 L-leucine + 42 L-valine + 40 L-isoleucine + 29 L-lysine + 28 L-proline + 13 L-histidine + 56 L-phenylalanine + 21 L-tyrosine | cytoplasm | - | - | -
KLMA_70145_cycle_accumulation | KLMA_70145_misf → KLMA_70145_misf2 | endoplasmic reticulum | - | - | -
KLMA_70145 Mature | KLMA_70145[Golgi] → KLMA 70145 mature[Golgi] | Golgi | - | - | -
KLMA 70152 OG M1 M9 ERAD2B | KLMA_70152_OG_M1_M9_misf → KLMA_70152_OG_M1_M9_misf_G1 | endoplasmic reticulum | - | - | -
KLMA 70152 OG M1 M9 GPImisfoldII | KLMA_70152_OG_M1_M9_misf_G3 → KLMA_70152_OG_M1_M9_misf_G4 | endoplasmic reticulum | - | - | -
KLMA_70152_OG_M1_M9_Survaliancecplx formation of misfoled protein_Yos9p_Hrd3p_Hrd1p_Usa1p_Der1p | KLMA_70152_OG_M1_M9_misf_G4 → KLMA_70152_OG_M1_M9_misf_G5 | endoplasmic reticulum | - | - | -
KLMA_70152_degradation_misfolding_c | KLMA 70152 misfolding → KLMA 70152 subunit | cytoplasm | - | - | -
r_KLMA_70152_subunit_degradation | 578 ATP + 578 H2O + KLMA 70152 subunit → 578 H+ + 578 ADP + 578 phosphate + 27 L-glycine + 51 L-serine + 14 L-glutamate + 14 L-glutamine + 12 L-aspartate + 30 L-alanine + 14 L-asparagine + 10 L-arginine + 25 L-threonine + 12 L-cysteine + 3 L-tryptophan + 10 L-methionine + 57 L-leucine + 36 L-valine + 41 L-isoleucine + 14 L-lysine + 19 L-proline + 15 L-histidine + 27 L-phenylalanine + 15 L-tyrosine | cytoplasm | - | - | -
KLMA 70152 OG M1 M9 cycle accumulation | KLMA_70152_OG_M1_M9_misf → KLMA_70152_OG_M1_M9_misf2 | endoplasmic reticulum | - | - | -
KLMA 70152 OG M1 M8 GLNG Golgi N linked glycosylation I sec Och1p complex | GDP-alpha-D-mannose[Golgi] + KLMA 70152 OG M1 M8[Golgi] → GDP[Golgi] + KLMA 70152 OG M1 M8 GNG G1[Golgi] | Golgi | - | - | -
KLMA 70152 OG M1 M8 GLNG Golgi N linked glycosylation II sec MPOLI complex | GDP-alpha-D-mannose[Golgi] + KLMA 70152 OG M1 M8 GNG G1[Golgi] → GDP[Golgi] + KLMA 70152 OG M1 M8 GNG G2[Golgi] | Golgi | - | - | -
KLMA 70152 OG M1 M8 GLNG Golgi N linked glycosylation III sec MPoLII complex | 7.8 GDP-alpha-D-mannose[Golgi] + KLMA 70152 OG M1 M8 GNG G2[Golgi] → 7.8 GDP[Golgi] + KLMA 70152 OG M1 M8 GNG G3[Golgi] | Golgi | - | - | -
KLMA 70152 OG M1 M8 GLNG Golgi N linked glycosylation II sec Mnn1p Mnn2p Mnn5p complex | GDP-alpha-D-mannose[Golgi] + KLMA 70152 OG M1 M8 GNG G3[Golgi] → GDP[Golgi] + KLMA 70152 OG M1 M8 GNG G4[Golgi] | Golgi | - | - | -
KLMA 70152 OG M1 M8 GNG G4 GLOG Golgi O linked manosylation I sec Kre2p ktr1p ktr3p complex | 3 GDP-alpha-D-mannose[Golgi] + KLMA 70152 OG M1 M8 GNG G4[Golgi] → 3 GDP[Golgi] + KLMA 70152 OG M1 M8 GNG G4 GOG G1[Golgi] | Golgi | - | - | -
KLMA 70152 OG M1 M8 GNG G4 GLOG Golgi O linked manosylation II sec Mnn1p complex | 2 GDP-alpha-D-mannose[Golgi] + KLMA 70152 OG M1 M8 GNG G4 GOG G1[Golgi] → 2 GDP[Golgi] + KLMA 70152 OG M1 M8 GNG G4 GOG G2[Golgi] | Golgi | - | - | -
KLMA_70152_OG_M1_M8_GNG_G4_GOG_G2 Mature | KLMA 70152 OG M1 M8 GNG G4 GOG G2[Golgi] → KLMA 70152 OG M1 M8 GNG G4 GOG G2 mature[Golgi] | Golgi | - | - | -
KLMA_70175 folding into m | KLMA 70175 peptide → KLMA 70175 folding | mitochondrion | - | - | -
KLMA_70175 Misfolding | KLMA 70175 folding → KLMA 70175 misfolding | mitochondrion | - | - | -
KLMA_70175 Misfolding | KLMA 70175 misfolding → KLMA 70175 subunit | mitochondrion | - | - | -
KLMA_70184 folding into m | KLMA 70184 peptide → KLMA 70184 folding | mitochondrion | - | - | -
KLMA_70184 Misfolding | KLMA 70184 folding → KLMA 70184 misfolding | mitochondrion | - | - | -
KLMA_70184 Misfolding | KLMA 70184 misfolding → KLMA 70184 subunit | mitochondrion | - | - | -
KLMA 70185 M9 ERAD2B | KLMA_70185_M9_misf → KLMA_70185_M9_misf_G1 | endoplasmic reticulum | - | - | -
KLMA 70185 M9 GPImisfoldII | KLMA_70185_M9_misf_G3 → KLMA_70185_M9_misf_G4 | endoplasmic reticulum | - | - | -
KLMA 70185 M9 sec Cue1p Ubc6p Ubc7p Hrd1p Hrd3p Der1p complex | KLMA_70185_M9_misf_G4 → KLMA_70185_M9_misf_G5 | endoplasmic reticulum | - | - | -
KLMA 70185 M9 ERADM2 sec Cue1p Ubc6p Ubc7p Doa10p complex | KLMA_70185_M9_misf_G4 → KLMA_70185_M9_misf_G5 | endoplasmic reticulum | - | - | -
KLMA_70185_degradation_misfolding_c | KLMA 70185 misfolding → KLMA 70185 subunit | cytoplasm | - | - | -
r_KLMA_70185_subunit_degradation | 275 ATP + 275 H2O + KLMA 70185 subunit → 275 H+ + 275 ADP + 275 phosphate + 10 L-glycine + 15 L-serine + 7 L-glutamate + 4 L-glutamine + 2 L-aspartate + 10 L-alanine + 12 L-asparagine + 8 L-arginine + 13 L-threonine + 6 L-cysteine + 7 L-tryptophan + 4 L-methionine + 27 L-leucine + 13 L-valine + 14 L-isoleucine + 13 L-lysine + 4 L-proline + 10 L-histidine + 17 L-phenylalanine + 17 L-tyrosine | cytoplasm | - | - | -
KLMA 70185 M9 cycle accumulation | KLMA_70185_M9_misf → KLMA_70185_M9_misf2 | endoplasmic reticulum | - | - | -
KLMA 70185 M8 GLNG Golgi N linked glycosylation I sec Och1p complex | GDP-alpha-D-mannose[Golgi] + KLMA 70185 M8[Golgi] → GDP[Golgi] + KLMA 70185 M8 GNG G1[Golgi] | Golgi | - | - | -
KLMA 70185 M8 GLNG Golgi N linked glycosylation II sec MPOLI complex | GDP-alpha-D-mannose[Golgi] + KLMA 70185 M8 GNG G1[Golgi] → GDP[Golgi] + KLMA 70185 M8 GNG G2[Golgi] | Golgi | - | - | -
KLMA 70185 M8 GLNG Golgi N linked glycosylation III sec MPoLII complex | 7.8 GDP-alpha-D-mannose[Golgi] + KLMA 70185 M8 GNG G2[Golgi] → 7.8 GDP[Golgi] + KLMA 70185 M8 GNG G3[Golgi] | Golgi | - | - | -
KLMA 70185 M8 GLNG Golgi N linked glycosylation II sec Mnn1p Mnn2p Mnn5p complex | GDP-alpha-D-mannose[Golgi] + KLMA 70185 M8 GNG G3[Golgi] → GDP[Golgi] + KLMA 70185 M8 GNG G4[Golgi] | Golgi | - | - | -
KLMA_70185_M8_GNG_G4 Mature | KLMA 70185 M8 GNG G4[Golgi] → KLMA 70185 M8 GNG G4 mature[Golgi] | Golgi | - | - | -
KLMA_70186_ERAD2B | KLMA_70186_misf → KLMA_70186_misf_G1 | endoplasmic reticulum | - | - | -
KLMA_70186_ER no real function3 | KLMA_70186_misf_G1 → KLMA_70186_misf_G2 | endoplasmic reticulum | - | - | -
KLMA_70186_ER no real function4 | KLMA_70186_misf_G2 → KLMA_70186_misf_G3 | endoplasmic reticulum | - | - | -
KLMA 70186 GPImisfoldII | KLMA_70186_misf_G3 → KLMA_70186_misf_G4 | endoplasmic reticulum | - | - | -
KLMA_70186_Survaliancecplx formation of misfoled protein_Yos9p_Hrd3p_Hrd1p_Usa1p_Der1p | KLMA_70186_misf_G4 → KLMA_70186_misf_G5 | endoplasmic reticulum | - | - | -
KLMA 70186 ERAD sec Dsk2p Rad23p Uba1p complex | KLMA 70186 misf G6 → KLMA 70186 misfolding | cytoplasm | - | - | -
KLMA_70186_degradation_misfolding_c | KLMA 70186 misfolding → KLMA 70186 subunit | cytoplasm | - | - | -
r_KLMA_70186_subunit_degradation | 674 ATP + 674 H2O + KLMA 70186 subunit → 674 H+ + 674 ADP + 674 phosphate + 48 L-glycine + 37 L-serine + 22 L-glutamate + 8 L-glutamine + 15 L-aspartate + 49 L-alanine + 25 L-asparagine + 15 L-arginine + 28 L-threonine + 14 L-cysteine + 14 L-tryptophan + 14 L-methionine + 47 L-leucine + 37 L-valine + 42 L-isoleucine + 20 L-lysine + 17 L-proline + 6 L-histidine + 40 L-phenylalanine + 22 L-tyrosine | cytoplasm | - | - | -
KLMA_70186_cycle_accumulation | KLMA_70186_misf → KLMA_70186_misf2 | endoplasmic reticulum | - | - | -
KLMA_70186 Mature | KLMA_70186[Golgi] → KLMA 70186 mature[Golgi] | Golgi | - | - | -
KLMA 70191 OG M1 M9 ERAD2B | KLMA_70191_OG_M1_M9_misf → KLMA_70191_OG_M1_M9_misf_G1 | endoplasmic reticulum | - | - | -
KLMA 70191 OG M1 M9 GPImisfoldII | KLMA_70191_OG_M1_M9_misf_G3 → KLMA_70191_OG_M1_M9_misf_G4 | endoplasmic reticulum | - | - | -
KLMA_70191_OG_M1_M9_Survaliancecplx formation of misfoled protein_Yos9p_Hrd3p_Hrd1p_Usa1p_Der1p | KLMA_70191_OG_M1_M9_misf_G4 → KLMA_70191_OG_M1_M9_misf_G5 | endoplasmic reticulum | - | - | -
KLMA_70191_degradation_misfolding_c | KLMA 70191 misfolding → KLMA 70191 subunit | cytoplasm | - | - | -
r_KLMA_70191_subunit_degradation | 1465 ATP + 1465 H2O + KLMA 70191 subunit → 1465 H+ + 1465 ADP + 1465 phosphate + 49 L-glycine + 102 L-serine + 61 L-glutamate + 39 L-glutamine + 64 L-aspartate + 59 L-alanine + 61 L-asparagine + 41 L-arginine + 87 L-threonine + 18 L-cysteine + 13 L-tryptophan + 32 L-methionine + 111 L-leucine + 89 L-valine + 76 L-isoleucine + 74 L-lysine + 37 L-proline + 21 L-histidine + 54 L-phenylalanine + 40 L-tyrosine | cytoplasm | - | - | -
KLMA 70191 OG M1 M9 cycle accumulation | KLMA_70191_OG_M1_M9_misf → KLMA_70191_OG_M1_M9_misf2 | endoplasmic reticulum | - | - | -
KLMA 70191 OG M1 M8 GLNG Golgi N linked glycosylation I sec Och1p complex | 10 GDP-alpha-D-mannose[Golgi] + KLMA 70191 OG M1 M8[Golgi] → 10 GDP[Golgi] + KLMA 70191 OG M1 M8 GNG G1[Golgi] | Golgi | - | - | -
KLMA 70191 OG M1 M8 GLNG Golgi N linked glycosylation II sec MPOLI complex | 10 GDP-alpha-D-mannose[Golgi] + KLMA 70191 OG M1 M8 GNG G1[Golgi] → 10 GDP[Golgi] + KLMA 70191 OG M1 M8 GNG G2[Golgi] | Golgi | - | - | -
KLMA 70191 OG M1 M8 GLNG Golgi N linked glycosylation III sec MPoLII complex | 78 GDP-alpha-D-mannose[Golgi] + KLMA 70191 OG M1 M8 GNG G2[Golgi] → 78 GDP[Golgi] + KLMA 70191 OG M1 M8 GNG G3[Golgi] | Golgi | - | - | -
KLMA 70191 OG M1 M8 GLNG Golgi N linked glycosylation II sec Mnn1p Mnn2p Mnn5p complex | 10 GDP-alpha-D-mannose[Golgi] + KLMA 70191 OG M1 M8 GNG G3[Golgi] → 10 GDP[Golgi] + KLMA 70191 OG M1 M8 GNG G4[Golgi] | Golgi | - | - | -
KLMA 70191 OG M1 M8 GNG G4 GLOG Golgi O linked manosylation I sec Kre2p ktr1p ktr3p complex | 3 GDP-alpha-D-mannose[Golgi] + KLMA 70191 OG M1 M8 GNG G4[Golgi] → 3 GDP[Golgi] + KLMA 70191 OG M1 M8 GNG G4 GOG G1[Golgi] | Golgi | - | - | -
KLMA 70191 OG M1 M8 GNG G4 GLOG Golgi O linked manosylation II sec Mnn1p complex | 2 GDP-alpha-D-mannose[Golgi] + KLMA 70191 OG M1 M8 GNG G4 GOG G1[Golgi] → 2 GDP[Golgi] + KLMA 70191 OG M1 M8 GNG G4 GOG G2[Golgi] | Golgi | - | - | -
KLMA_70191_OG_M1_M8_GNG_G4_GOG_G2 Mature | KLMA 70191 OG M1 M8 GNG G4 GOG G2[Golgi] → KLMA 70191 OG M1 M8 GNG G4 GOG G2 mature[Golgi] | Golgi | - | - | -
KLMA 70199 OG M1 M9 ERAD2B | KLMA_70199_OG_M1_M9_misf → KLMA_70199_OG_M1_M9_misf_G1 | endoplasmic reticulum | - | - | -
KLMA 70199 OG M1 M9 GPImisfoldII | KLMA_70199_OG_M1_M9_misf_G3 → KLMA_70199_OG_M1_M9_misf_G4 | endoplasmic reticulum | - | - | -
KLMA 70199 OG M1 M9 sec Cue1p Ubc6p Ubc7p Hrd1p Hrd3p Der1p complex | KLMA_70199_OG_M1_M9_misf_G4 → KLMA_70199_OG_M1_M9_misf_G5 | endoplasmic reticulum | - | - | -
KLMA 70199 OG M1 M9 ERADM2 sec Cue1p Ubc6p Ubc7p Doa10p complex | KLMA_70199_OG_M1_M9_misf_G4 → KLMA_70199_OG_M1_M9_misf_G5 | endoplasmic reticulum | - | - | -
KLMA_70199_degradation_misfolding_c | KLMA 70199 misfolding → KLMA 70199 subunit | cytoplasm | - | - | -
r_KLMA_70199_subunit_degradation | 672 ATP + 672 H2O + KLMA 70199 subunit → 672 H+ + 672 ADP + 672 phosphate + 28 L-glycine + 38 L-serine + 16 L-glutamate + 13 L-glutamine + 22 L-aspartate + 36 L-alanine + 25 L-asparagine + 13 L-arginine + 45 L-threonine + 2 L-cysteine + 10 L-tryptophan + 13 L-methionine + 62 L-leucine + 35 L-valine + 35 L-isoleucine + 22 L-lysine + 26 L-proline + 9 L-histidine + 43 L-phenylalanine + 25 L-tyrosine | cytoplasm | - | - | -
KLMA 70199 OG M1 M9 cycle accumulation | KLMA_70199_OG_M1_M9_misf → KLMA_70199_OG_M1_M9_misf2 | endoplasmic reticulum | - | - | -
KLMA 70199 OG M1 M8 GLNG Golgi N linked glycosylation I sec Och1p complex | 5 GDP-alpha-D-mannose[Golgi] + KLMA 70199 OG M1 M8[Golgi] → 5 GDP[Golgi] + KLMA 70199 OG M1 M8 GNG G1[Golgi] | Golgi | - | - | -
KLMA 70199 OG M1 M8 GLNG Golgi N linked glycosylation II sec MPOLI complex | 5 GDP-alpha-D-mannose[Golgi] + KLMA 70199 OG M1 M8 GNG G1[Golgi] → 5 GDP[Golgi] + KLMA 70199 OG M1 M8 GNG G2[Golgi] | Golgi | - | - | -
KLMA 70199 OG M1 M8 GLNG Golgi N linked glycosylation III sec MPoLII complex | 39 GDP-alpha-D-mannose[Golgi] + KLMA 70199 OG M1 M8 GNG G2[Golgi] → 39 GDP[Golgi] + KLMA 70199 OG M1 M8 GNG G3[Golgi] | Golgi | - | - | -
KLMA 70199 OG M1 M8 GLNG Golgi N linked glycosylation II sec Mnn1p Mnn2p Mnn5p complex | 5 GDP-alpha-D-mannose[Golgi] + KLMA 70199 OG M1 M8 GNG G3[Golgi] → 5 GDP[Golgi] + KLMA 70199 OG M1 M8 GNG G4[Golgi] | Golgi | - | - | -
KLMA 70199 OG M1 M8 GNG G4 GLOG Golgi O linked manosylation I sec Kre2p ktr1p ktr3p complex | 3 GDP-alpha-D-mannose[Golgi] + KLMA 70199 OG M1 M8 GNG G4[Golgi] → 3 GDP[Golgi] + KLMA 70199 OG M1 M8 GNG G4 GOG G1[Golgi] | Golgi | - | - | -
KLMA 70199 OG M1 M8 GNG G4 GLOG Golgi O linked manosylation II sec Mnn1p complex | 2 GDP-alpha-D-mannose[Golgi] + KLMA 70199 OG M1 M8 GNG G4 GOG G1[Golgi] → 2 GDP[Golgi] + KLMA 70199 OG M1 M8 GNG G4 GOG G2[Golgi] | Golgi | - | - | -
KLMA_70199_OG_M1_M8_GNG_G4_GOG_G2 Mature | KLMA 70199 OG M1 M8 GNG G4 GOG G2[Golgi] → KLMA 70199 OG M1 M8 GNG G4 GOG G2 mature[Golgi] | Golgi | - | - | -
KLMA 70202 M9 ERAD2B | KLMA_70202_M9_misf → KLMA_70202_M9_misf_G1 | endoplasmic reticulum | - | - | -
KLMA 70202 M9 GPImisfoldII | KLMA_70202_M9_misf_G3 → KLMA_70202_M9_misf_G4 | endoplasmic reticulum | - | - | -
KLMA_70202_M9_Survaliancecplx formation of misfoled protein_Yos9p_Hrd3p_Hrd1p_Usa1p_Der1p | KLMA_70202_M9_misf_G4 → KLMA_70202_M9_misf_G5 | endoplasmic reticulum | - | - | -
KLMA_70202_degradation_misfolding_c | KLMA 70202 misfolding → KLMA 70202 subunit | cytoplasm | - | - | -
r_KLMA_70202_subunit_degradation | 211 ATP + 211 H2O + KLMA 70202 subunit → 211 H+ + 211 ADP + 211 phosphate + 7 L-glycine + 16 L-serine + 18 L-glutamate + 8 L-glutamine + 5 L-aspartate + 21 L-alanine + 7 L-asparagine + 7 L-arginine + 2 L-threonine + 4 L-methionine + 17 L-leucine + 8 L-valine + 7 L-isoleucine + 13 L-lysine + 10 L-proline + L-histidine + 6 L-phenylalanine + 7 L-tyrosine | cytoplasm | - | - | -
KLMA 70202 M9 cycle accumulation | KLMA_70202_M9_misf → KLMA_70202_M9_misf2 | endoplasmic reticulum | - | - | -
KLMA 70202 M8 GLNG Golgi N linked glycosylation I sec Och1p complex | GDP-alpha-D-mannose[Golgi] + KLMA 70202 M8[Golgi] → GDP[Golgi] + KLMA 70202 M8 GNG G1[Golgi] | Golgi | - | - | -
KLMA 70202 M8 GLNG Golgi N linked glycosylation II sec MPOLI complex | GDP-alpha-D-mannose[Golgi] + KLMA 70202 M8 GNG G1[Golgi] → GDP[Golgi] + KLMA 70202 M8 GNG G2[Golgi] | Golgi | - | - | -
KLMA 70202 M8 GLNG Golgi N linked glycosylation III sec MPoLII complex | 7.8 GDP-alpha-D-mannose[Golgi] + KLMA 70202 M8 GNG G2[Golgi] → 7.8 GDP[Golgi] + KLMA 70202 M8 GNG G3[Golgi] | Golgi | - | - | -
KLMA 70202 M8 GLNG Golgi N linked glycosylation II sec Mnn1p Mnn2p Mnn5p complex | GDP-alpha-D-mannose[Golgi] + KLMA 70202 M8 GNG G3[Golgi] → GDP[Golgi] + KLMA 70202 M8 GNG G4[Golgi] | Golgi | - | - | -
KLMA_70202_M8_GNG_G4 Mature | KLMA 70202 M8 GNG G4[Golgi] → KLMA 70202 M8 GNG G4 mature[Golgi] | Golgi | - | - | -
KLMA_70214_ERAD2B | KLMA_70214_misf → KLMA_70214_misf_G1 | endoplasmic reticulum | - | - | -
KLMA_70214_ER no real function3 | KLMA_70214_misf_G1 → KLMA_70214_misf_G2 | endoplasmic reticulum | - | - | -
KLMA_70214_ER no real function4 | KLMA_70214_misf_G2 → KLMA_70214_misf_G3 | endoplasmic reticulum | - | - | -
KLMA 70214 GPImisfoldII | KLMA_70214_misf_G3 → KLMA_70214_misf_G4 | endoplasmic reticulum | - | - | -
KLMA_70214_Survaliancecplx formation of misfoled protein_Yos9p_Hrd3p_Hrd1p_Usa1p_Der1p | KLMA_70214_misf_G4 → KLMA_70214_misf_G5 | endoplasmic reticulum | - | - | -
KLMA 70214 ERAD sec Dsk2p Rad23p Uba1p complex | KLMA 70214 misf G6 → KLMA 70214 misfolding | cytoplasm | - | - | -
KLMA_70214_degradation_misfolding_c | KLMA 70214 misfolding → KLMA 70214 subunit | cytoplasm | - | - | -
r_KLMA_70214_subunit_degradation | 742 ATP + 742 H2O + KLMA 70214 subunit → 742 H+ + 742 ADP + 742 phosphate + 43 L-glycine + 48 L-serine + 19 L-glutamate + 18 L-glutamine + 17 L-aspartate + 47 L-alanine + 21 L-asparagine + 18 L-arginine + 28 L-threonine + 19 L-cysteine + 9 L-tryptophan + 13 L-methionine + 62 L-leucine + 43 L-valine + 46 L-isoleucine + 23 L-lysine + 24 L-proline + 7 L-histidine + 40 L-phenylalanine + 27 L-tyrosine | cytoplasm | - | - | -
KLMA_70214_cycle_accumulation | KLMA_70214_misf → KLMA_70214_misf2 | endoplasmic reticulum | - | - | -
KLMA_70214 Mature | KLMA_70214[Golgi] → KLMA 70214 mature[Golgi] | Golgi | - | - | -
KLMA 70216 OG M1 ERAD2B | KLMA_70216_OG_M1_misf → KLMA_70216_OG_M1_misf_G1 | endoplasmic reticulum | - | - | -
KLMA_70216_OG_M1_ER no real function3 | KLMA_70216_OG_M1_misf_G1 → KLMA_70216_OG_M1_misf_G2 | endoplasmic reticulum | - | - | -
KLMA_70216_OG_M1_ER no real function4 | KLMA_70216_OG_M1_misf_G2 → KLMA_70216_OG_M1_misf_G3 | endoplasmic reticulum | - | - | -
KLMA 70216 OG M1 GPImisfoldII | KLMA_70216_OG_M1_misf_G3 → KLMA_70216_OG_M1_misf_G4 | endoplasmic reticulum | - | - | -
KLMA_70216_OG_M1_Survaliancecplx formation of misfoled protein_Yos9p_Hrd3p_Hrd1p_Usa1p_Der1p | KLMA_70216_OG_M1_misf_G4 → KLMA_70216_OG_M1_misf_G5 | endoplasmic reticulum | - | - | -
KLMA_70216_degradation_misfolding_c | KLMA 70216 misfolding → KLMA 70216 subunit | cytoplasm | - | - | -
r_KLMA_70216_subunit_degradation | 187 ATP + 187 H2O + KLMA 70216 subunit → 187 H+ + 187 ADP + 187 phosphate + 22 L-glycine + 14 L-serine + 3 L-glutamate + L-glutamine + 2 L-aspartate + 11 L-alanine + 2 L-asparagine + 3 L-arginine + 4 L-threonine + 5 L-cysteine + 7 L-methionine + 18 L-leucine + 14 L-valine + 16 L-isoleucine + 4 L-lysine + 4 L-proline + 2 L-histidine + 8 L-phenylalanine + 5 L-tyrosine | cytoplasm | - | - | -
KLMA 70216 OG M1 cycle accumulation | KLMA_70216_OG_M1_misf → KLMA_70216_OG_M1_misf2 | endoplasmic reticulum | - | - | -
KLMA 70216 OG M1 GLOG Golgi O linked manosylation I sec Kre2p ktr1p ktr3p complex | 3 GDP-alpha-D-mannose[Golgi] + KLMA 70216 OG M1[Golgi] → 3 GDP[Golgi] + KLMA 70216 OG M1 GOG G1[Golgi] | Golgi | - | - | -
KLMA 70216 OG M1 GLOG Golgi O linked manosylation II sec Mnn1p complex | 2 GDP-alpha-D-mannose[Golgi] + KLMA 70216 OG M1 GOG G1[Golgi] → 2 GDP[Golgi] + KLMA 70216 OG M1 GOG G2[Golgi] | Golgi | - | - | -
KLMA_70216_OG_M1_GOG_G2 Mature | KLMA 70216 OG M1 GOG G2[Golgi] → KLMA 70216 OG M1 GOG G2 mature[Golgi] | Golgi | - | - | -
KLMA 70218 GPI G6 ERAD2B | KLMA_70218_GPI_G6_misf → KLMA_70218_GPI_G6_misf_G1 | endoplasmic reticulum | - | - | -
KLMA_70218_GPI_G6_ER no real function3 | KLMA_70218_GPI_G6_misf_G1 → KLMA_70218_GPI_G6_misf_G2 | endoplasmic reticulum | - | - | -
KLMA_70218_GPI_G6_ER no real function4 | KLMA_70218_GPI_G6_misf_G2 → KLMA_70218_GPI_G6_misf_G3 | endoplasmic reticulum | - | - | -
KLMA_70218_GPI_G6_Survaliancecplx formation of misfoled protein_Yos9p_Hrd3p_Hrd1p_Usa1p_Der1p | KLMA_70218_GPI_G6_misf_G4 → KLMA_70218_GPI_G6_misf_G5 | endoplasmic reticulum | - | - | -
KLMA 70218 GPI G6 ERAD sec Dsk2p Rad23p Uba1p complex | KLMA 70218 GPI G6 misf G6 → KLMA 70218 misfolding | cytoplasm | - | - | -
KLMA_70218_degradation_misfolding_c | KLMA 70218 misfolding → KLMA 70218 subunit | cytoplasm | - | - | -
r_KLMA_70218_subunit_degradation | 370 ATP + 370 H2O + KLMA 70218 subunit → 370 H+ + 370 ADP + 370 phosphate + 13 L-glycine + 10 L-serine + 27 L-glutamate + 35 L-glutamine + 14 L-aspartate + 30 L-alanine + 22 L-asparagine + 18 L-arginine + 8 L-threonine + L-cysteine + 7 L-methionine + 21 L-leucine + 22 L-valine + 21 L-isoleucine + 15 L-lysine + 4 L-proline + 5 L-histidine + 5 L-phenylalanine + 8 L-tyrosine | cytoplasm | - | - | -
KLMA 70218 GPI G6 cycle accumulation | KLMA_70218_GPI_G6_misf → KLMA_70218_GPI_G6_misf2 | endoplasmic reticulum | - | - | -
KLMA_70218_GPI_G6 Mature | KLMA 70218 GPI G6[Golgi] → KLMA 70218 GPI G6 mature[Golgi] | Golgi | - | - | -
KLMA 70223 M9 ERAD2B | KLMA_70223_M9_misf → KLMA_70223_M9_misf_G1 | endoplasmic reticulum | - | - | -
KLMA 70223 M9 GPImisfoldII | KLMA_70223_M9_misf_G3 → KLMA_70223_M9_misf_G4 | endoplasmic reticulum | - | - | -
KLMA 70223 M9 sec Cue1p Ubc6p Ubc7p Hrd1p Hrd3p Der1p complex | KLMA_70223_M9_misf_G4 → KLMA_70223_M9_misf_G5 | endoplasmic reticulum | - | - | -
KLMA 70223 M9 ERADM2 sec Cue1p Ubc6p Ubc7p Doa10p complex | KLMA_70223_M9_misf_G4 → KLMA_70223_M9_misf_G5 | endoplasmic reticulum | - | - | -
KLMA_70223_degradation_misfolding_c | KLMA 70223 misfolding → KLMA 70223 subunit | cytoplasm | - | - | -
r_KLMA_70223_subunit_degradation | 382 ATP + 382 H2O + KLMA 70223 subunit → 382 H+ + 382 ADP + 382 phosphate + 19 L-glycine + 22 L-serine + 20 L-glutamate + 3 L-glutamine + 21 L-aspartate + 17 L-alanine + 12 L-asparagine + 16 L-arginine + 13 L-threonine + 2 L-cysteine + 3 L-tryptophan + 9 L-methionine + 31 L-leucine + 24 L-valine + 23 L-isoleucine + 24 L-lysine + 7 L-proline + 8 L-histidine + 13 L-phenylalanine + 8 L-tyrosine | cytoplasm | - | - | -
KLMA 70223 M9 cycle accumulation | KLMA_70223_M9_misf → KLMA_70223_M9_misf2 | endoplasmic reticulum | - | - | -
KLMA 70223 M8 GLNG Golgi N linked glycosylation I sec Och1p complex | 2 GDP-alpha-D-mannose[Golgi] + KLMA 70223 M8[Golgi] → 2 GDP[Golgi] + KLMA 70223 M8 GNG G1[Golgi] | Golgi | - | - | -
KLMA 70223 M8 GLNG Golgi N linked glycosylation II sec MPOLI complex | 2 GDP-alpha-D-mannose[Golgi] + KLMA 70223 M8 GNG G1[Golgi] → 2 GDP[Golgi] + KLMA 70223 M8 GNG G2[Golgi] | Golgi | - | - | -
KLMA 70223 M8 GLNG Golgi N linked glycosylation III sec MPoLII complex | 15.6 GDP-alpha-D-mannose[Golgi] + KLMA 70223 M8 GNG G2[Golgi] → 15.6 GDP[Golgi] + KLMA 70223 M8 GNG G3[Golgi] | Golgi | - | - | -
KLMA 70223 M8 GLNG Golgi N linked glycosylation II sec Mnn1p Mnn2p Mnn5p complex | 2 GDP-alpha-D-mannose[Golgi] + KLMA 70223 M8 GNG G3[Golgi] → 2 GDP[Golgi] + KLMA 70223 M8 GNG G4[Golgi] | Golgi | - | - | -
KLMA_70223_M8_GNG_G4 Mature | KLMA 70223 M8 GNG G4[Golgi] → KLMA 70223 M8 GNG G4 mature[Golgi] | Golgi | - | - | -
KLMA_70223_M8_GNG_G4_mature_GLER3_final demand | KLMA_70223_mature → KLMA_70223_folding | endoplasmic reticulum | - | - | -
KLMA 70251 OG M1 ERAD2B | KLMA_70251_OG_M1_misf → KLMA_70251_OG_M1_misf_G1 | endoplasmic reticulum | - | - | -
KLMA_70251_OG_M1_ER no real function3 | KLMA_70251_OG_M1_misf_G1 → KLMA_70251_OG_M1_misf_G2 | endoplasmic reticulum | - | - | -
KLMA_70251_OG_M1_ER no real function4 | KLMA_70251_OG_M1_misf_G2 → KLMA_70251_OG_M1_misf_G3 | endoplasmic reticulum | - | - | -
KLMA 70251 OG M1 GPImisfoldII | KLMA_70251_OG_M1_misf_G3 → KLMA_70251_OG_M1_misf_G4 | endoplasmic reticulum | - | - | -
KLMA 70251 OG M1 sec Cue1p Ubc6p Ubc7p Hrd1p Hrd3p Der1p complex | KLMA_70251_OG_M1_misf_G4 → KLMA_70251_OG_M1_misf_G5 | endoplasmic reticulum | - | - | -
KLMA 70251 OG M1 ERADM2 sec Cue1p Ubc6p Ubc7p Doa10p complex | KLMA_70251_OG_M1_misf_G4 → KLMA_70251_OG_M1_misf_G5 | endoplasmic reticulum | - | - | -
KLMA_70251_degradation_misfolding_c | KLMA 70251 misfolding → KLMA 70251 subunit | cytoplasm | - | - | -
r_KLMA_70251_subunit_degradation | 692 ATP + 692 H2O + KLMA 70251 subunit → 692 H+ + 692 ADP + 692 phosphate + 46 L-glycine + 25 L-serine + 42 L-glutamate + 15 L-glutamine + 37 L-aspartate + 31 L-alanine + 20 L-asparagine + 19 L-arginine + 35 L-threonine + 3 L-cysteine + 12 L-tryptophan + 14 L-methionine + 47 L-leucine + 17 L-valine + 33 L-isoleucine + 37 L-lysine + 33 L-proline + 13 L-histidine + 27 L-phenylalanine + 28 L-tyrosine | cytoplasm | - | - | -
KLMA 70251 OG M1 cycle accumulation | KLMA_70251_OG_M1_misf → KLMA_70251_OG_M1_misf2 | endoplasmic reticulum | - | - | -
KLMA 70251 OG M1 GLOG Golgi O linked manosylation I sec Kre2p ktr1p ktr3p complex | 3 GDP-alpha-D-mannose[Golgi] + KLMA 70251 OG M1[Golgi] → 3 GDP[Golgi] + KLMA 70251 OG M1 GOG G1[Golgi] | Golgi | - | - | -
KLMA 70251 OG M1 GLOG Golgi O linked manosylation II sec Mnn1p complex | 2 GDP-alpha-D-mannose[Golgi] + KLMA 70251 OG M1 GOG G1[Golgi] → 2 GDP[Golgi] + KLMA 70251 OG M1 GOG G2[Golgi] | Golgi | - | - | -
KLMA_70251_OG_M1_GOG_G2 Mature | KLMA 70251 OG M1 GOG G2[Golgi] → KLMA 70251 OG M1 GOG G2 mature[Golgi] | Golgi | - | - | -
KLMA_70251_OG_M1_GOG_G2_mature_GLER3_final demand | KLMA_70251_mature → KLMA_70251_folding | endoplasmic reticulum | - | - | -
KLMA_70261 folding into mm | KLMA_70261_peptide → KLMA_70261_folding | mitochondrial membrane | - | - | -
KLMA_70261 Misfolding | KLMA_70261_folding → KLMA_70261_misfolding | mitochondrial membrane | - | - | -
KLMA_70261 Misfolding | KLMA_70261_misfolding → KLMA_70261_subunit | mitochondrial membrane | - | - | -
KLMA 70262 M9 ERAD2B | KLMA_70262_M9_misf → KLMA_70262_M9_misf_G1 | endoplasmic reticulum | - | - | -
KLMA 70262 M9 GPImisfoldII | KLMA_70262_M9_misf_G3 → KLMA_70262_M9_misf_G4 | endoplasmic reticulum | - | - | -
KLMA 70262 M9 sec Cue1p Ubc6p Ubc7p Hrd1p Hrd3p Der1p complex | KLMA_70262_M9_misf_G4 → KLMA_70262_M9_misf_G5 | endoplasmic reticulum | - | - | -
KLMA 70262 M9 ERADM2 sec Cue1p Ubc6p Ubc7p Doa10p complex | KLMA_70262_M9_misf_G4 → KLMA_70262_M9_misf_G5 | endoplasmic reticulum | - | - | -
KLMA_70262_degradation_misfolding_c | KLMA 70262 misfolding → KLMA 70262 subunit | cytoplasm | - | - | -
r_KLMA_70262_subunit_degradation | 375 ATP + 375 H2O + KLMA 70262 subunit → 375 H+ + 375 ADP + 375 phosphate + 20 L-glycine + 22 L-serine + 18 L-glutamate + 4 L-glutamine + 15 L-aspartate + 9 L-alanine + 12 L-asparagine + 9 L-arginine + 22 L-threonine + L-cysteine + 4 L-tryptophan + 8 L-methionine + 31 L-leucine + 22 L-valine + 22 L-isoleucine + 22 L-lysine + 15 L-proline + 8 L-histidine + 14 L-phenylalanine + 12 L-tyrosine | cytoplasm | - | - | -
KLMA 70262 M9 cycle accumulation | KLMA_70262_M9_misf → KLMA_70262_M9_misf2 | endoplasmic reticulum | - | - | -
KLMA 70262 M8 GLNG Golgi N linked glycosylation I sec Och1p complex | 3 GDP-alpha-D-mannose[Golgi] + KLMA 70262 M8[Golgi] → 3 GDP[Golgi] + KLMA 70262 M8 GNG G1[Golgi] | Golgi | - | - | -
KLMA 70262 M8 GLNG Golgi N linked glycosylation II sec MPOLI complex | 3 GDP-alpha-D-mannose[Golgi] + KLMA 70262 M8 GNG G1[Golgi] → 3 GDP[Golgi] + KLMA 70262 M8 GNG G2[Golgi] | Golgi | - | - | -
KLMA 70262 M8 GLNG Golgi N linked glycosylation III sec MPoLII complex | 23.4 GDP-alpha-D-mannose[Golgi] + KLMA 70262 M8 GNG G2[Golgi] → 23.4 GDP[Golgi] + KLMA 70262 M8 GNG G3[Golgi] | Golgi | - | - | -
KLMA 70262 M8 GLNG Golgi N linked glycosylation II sec Mnn1p Mnn2p Mnn5p complex | 3 GDP-alpha-D-mannose[Golgi] + KLMA 70262 M8 GNG G3[Golgi] → 3 GDP[Golgi] + KLMA 70262 M8 GNG G4[Golgi] | Golgi | - | - | -
KLMA_70262_M8_GNG_G4 Mature | KLMA 70262 M8 GNG G4[Golgi] → KLMA 70262 M8 GNG G4 mature[Golgi] | Golgi | - | - | -
KLMA_70262_M8_GNG_G4_mature_GLER3_final demand | KLMA_70262_mature → KLMA_70262_folding | endoplasmic reticulum | - | - | -
KLMA_70286 folding into m | KLMA 70286 peptide → KLMA 70286 folding | mitochondrion | - | - | -
KLMA_70286 Misfolding | KLMA 70286 folding → KLMA 70286 misfolding | mitochondrion | - | - | -
KLMA_70286 Misfolding | KLMA 70286 misfolding → KLMA 70286 subunit | mitochondrion | - | - | -
KLMA 70289 M9 ERAD2B | KLMA_70289_M9_misf → KLMA_70289_M9_misf_G1 | endoplasmic reticulum | - | - | -
KLMA 70289 M9 GPImisfoldII | KLMA_70289_M9_misf_G3 → KLMA_70289_M9_misf_G4 | endoplasmic reticulum | - | - | -
KLMA_70289_M9_Survaliancecplx formation of misfoled protein_Yos9p_Hrd3p_Hrd1p_Usa1p_Der1p | KLMA_70289_M9_misf_G4 → KLMA_70289_M9_misf_G5 | endoplasmic reticulum | - | - | -
KLMA_70289_degradation_misfolding_c | KLMA 70289 misfolding → KLMA 70289 subunit | cytoplasm | - | - | -
r_KLMA_70289_subunit_degradation | 559 ATP + 559 H2O + KLMA 70289 subunit → 559 H+ + 559 ADP + 559 phosphate + 48 L-glycine + 25 L-serine + 14 L-glutamate + 9 L-glutamine + 19 L-aspartate + 37 L-alanine + 18 L-asparagine + 13 L-arginine + 25 L-threonine + 13 L-cysteine + 16 L-tryptophan + 12 L-methionine + 40 L-leucine + 35 L-valine + 25 L-isoleucine + 16 L-lysine + 12 L-proline + 7 L-histidine + 27 L-phenylalanine + 20 L-tyrosine | cytoplasm | - | - | -
KLMA 70289 M9 cycle accumulation | KLMA_70289_M9_misf → KLMA_70289_M9_misf2 | endoplasmic reticulum | - | - | -
KLMA 70289 M8 GLNG Golgi N linked glycosylation I sec Och1p complex | 3 GDP-alpha-D-mannose[Golgi] + KLMA 70289 M8[Golgi] → 3 GDP[Golgi] + KLMA 70289 M8 GNG G1[Golgi] | Golgi | - | - | -
KLMA 70289 M8 GLNG Golgi N linked glycosylation II sec MPOLI complex | 3 GDP-alpha-D-mannose[Golgi] + KLMA 70289 M8 GNG G1[Golgi] → 3 GDP[Golgi] + KLMA 70289 M8 GNG G2[Golgi] | Golgi | - | - | -
KLMA 70289 M8 GLNG Golgi N linked glycosylation III sec MPoLII complex | 23.4 GDP-alpha-D-mannose[Golgi] + KLMA 70289 M8 GNG G2[Golgi] → 23.4 GDP[Golgi] + KLMA 70289 M8 GNG G3[Golgi] | Golgi | - | - | -
KLMA 70289 M8 GLNG Golgi N linked glycosylation II sec Mnn1p Mnn2p Mnn5p complex | 3 GDP-alpha-D-mannose[Golgi] + KLMA 70289 M8 GNG G3[Golgi] → 3 GDP[Golgi] + KLMA 70289 M8 GNG G4[Golgi] | Golgi | - | - | -
KLMA_70289_M8_GNG_G4 Mature | KLMA 70289 M8 GNG G4[Golgi] → KLMA 70289 M8 GNG G4 mature[Golgi] | Golgi | - | - | -